LPL_RA8 (Devlin-Moyer/macaw): folate transformations II
Organism: Lactiplantibacillus plantarum WCFS1
7 reactions and 6 genes.

reaction | equation | compartment | EC | gene rule | PMID
METHYLENETHFDEHYDROG-NADP-RXN: 5,10-methylenetetrahydrofolate:NADP+ oxidoreductase;methylenetetrahydrofolate dehydrogenase;NADP-dependent methylenetetrahydrofolate dehydrogenase;NADP-dependent methylene tetrahydrofolate dehydrogenase;NADP+-dependent methylenetetrahydrofolate dehydrogenase | (-)CH2H4folate + NADP+ ⇌ 5-10-METHENYL-THF-GLU-N + NADPH | system | 1.5.1.5 | lp_1599 | -
METHENYLTHFCYCLOHYDRO-RXN: 5,10-methenyl-tetrahydropteroyl-[gamma-Glu] 5-hydrolase (decyclizing);methenyl tetrahydrofolate cyclohydrolase;5,10-methenyltetrahydrofolate 5-hydrolase (decyclizing);methenyltetrahydrofolate cyclohydrolase | 5-10-METHENYL-THF-GLU-N + H2O ⇌ FORMYL-THF-GLU-N + H+ | system | 3.5.4.9 | lp_1599 | -
FORMATETHFLIG-RXN: formate:tetrahydropteroylpolyglutamate ligase;formyltetrahydrofolate synthetase;formate--tetrahydrofolate ligase;formate:tetrahydrofolate ligase;formate-tetrahydrofolate ligase | ATP + formate + H4PteGlun → ADP + FORMYL-THF-GLU-N + phosphate | system | 6.3.4.3 | lp_1779 | -
DIHYDROFOLATEREDUCT-RXN: dihydrofolate reductase | DIHYDROFOLATE-GLU-N + NADPH + H+ → NADP+ + H4PteGlun | system | 1.5.1.3 | lp_1869 | -
GLYOHMETRANS-RXN: 5,10-methylenetetrahydrofolate:glycine hydroxymethyltransferase;serine hydroxymethyltransferase | L-serine + H4PteGlun ⇌ glycine + (-)CH2H4folate + H2O | system | 2.1.2.1 | lp_2375 | -
1.5.1.20-RXN: 5,10-methylenetetrahydrofolate reductase;methylene tetrahydrofolate reductase | (-)CH2H4folate + NADH + H+ → 5-METHYL-THF-GLU-N + NAD+ | system | 1.5.1.20 | lp_1374 | -
THYMIDYLATESYN-RXN: thymidylate synthase;dTMP synthase;5,10-methylenetetrahydrofolate:dUMP C-methyltransferase | dUMP + (-)CH2H4folate → DIHYDROFOLATE-GLU-N + dTMP | system | 2.1.1.45 | lp_1870 | -